Organism: Homo sapiens
Category: Metabolite Pathway / Metabolic

Description:
A triglyceride (TG, triacylglycerol, TAG, or triacylglyceride) is an ester derived from glycerol and three fatty acids. Triglycerides are the main constituents of body fat in humans and other animals, as well as vegetable fat. They are also present in the blood to enable the bidirectional transference of adipose fat and blood glucose from the liver, and are a major component of human skin oils. (Wikipedia) De novo biosynthesis of triglycerides is also known as the phosphatidic acid pathway, and it is mainly associated with the liver and adipose tissue. All membrane-localized enzymes are coloured dark green in the image. First, dihydroxyacetone phosphate (or glycerone phosphate) from glycolysis is used by the cytosolic enzyme glycerol-3-phosphate dehydrogenase [NAD(+)] to synthesize sn-glycerol 3-phosphate. Second, the mitochondrial outer membrane enzyme glycerol-3-phosphate acyltransferase esterifies an acyl-group to the sn-1 position of sn-glycerol 3-phosphate to form 1-acyl-sn-glycerol 3-phosphate (lysophosphatidic acid or LPA). The next three steps are localized to the endoplasmic reticulum membrane. The enzyme 1-acyl-sn-glycerol-3-phosphate acyltransferase converts LPA into phosphatidic acid (1,2-diacyl-sn-glycerol 3-phosphate) by esterifying an acyl-group to the sn-2 position of the glycerol backbone. Next, magnesium-dependent phosphatidate phosphatase catalyzes the conversion of phosphatidic acid into diacylglycerol. Last, the enzyme diacylglycerol O-acyltransferase synthesizes triacylglycerol from diacylglycerol and a fatty acyl-CoA.

Steps:
1. NADH + Dihydroxyacetone phosphate + Hydrogen Ion => NAD + Glycerol 3-phosphate; catalysed by Glycerol-3-phosphate dehydrogenase [NAD(+)], cytoplasmic (GPD1)
2. Glycerol 3-phosphate + Adrenoyl-CoA => Coenzyme A + LPA(22:4(7Z,10Z,13Z,16Z)/0:0); catalysed by Glycerol-3-phosphate acyltransferase 1, mitochondrial (GPAM)
3. LPA(22:4(7Z,10Z,13Z,16Z)/0:0) + Oleoyl-CoA => Coenzyme A + PA(22:4(7Z,10Z,13Z,16Z)/18:1(9Z)); catalysed by 1-acyl-sn-glycerol-3-phosphate acyltransferase alpha (AGPAT1)
4. Water + PA(22:4(7Z,10Z,13Z,16Z)/18:1(9Z)) => DG(22:4(7Z,10Z,13Z,16Z)/18:1(9Z)/0:0) + Phosphate; catalysed by Phosphatidate phosphatase LPIN1 (LPIN1)
5. alpha-Linolenoyl-CoA + DG(22:4(7Z,10Z,13Z,16Z)/18:1(9Z)/0:0) => Coenzyme A + TG(22:4(7Z,10Z,13Z,16Z)/18:1(9Z)/18:3(9Z,12Z,15Z)); catalysed by Diacylglycerol O-acyltransferase 1 (DGAT1)

Linked pathways:
Glycolysis via Dihydroxyacetone phosphate

Proteins:
Glycerol-3-phosphate acyltransferase 1, mitochondrial (GPAM, Q9HCL2); Glycerol-3-phosphate dehydrogenase [NAD(+)], cytoplasmic (GPD1, P21695); 1-acyl-sn-glycerol-3-phosphate acyltransferase alpha (AGPAT1, Q99943); Diacylglycerol O-acyltransferase 1 (DGAT1, O75907); Phosphatidate phosphatase LPIN1 (LPIN1, Q14693)

Metabolites:
Adrenoyl-CoA; Coenzyme A; DG(22:4(7Z,10Z,13Z,16Z)/18:1(9Z)/0:0); Dihydroxyacetone phosphate; Glycerol 3-phosphate; Hydrogen Ion; LPA(22:4(7Z,10Z,13Z,16Z)/0:0); NAD; NADH; Oleoyl-CoA; PA(22:4(7Z,10Z,13Z,16Z)/18:1(9Z)); Phosphate; TG(22:4(7Z,10Z,13Z,16Z)/18:1(9Z)/18:3(9Z,12Z,15Z)); Water; alpha-Linolenoyl-CoA

References:
PMID 18238778, PMID 21873652, PMID 16214399, PMID 8944226, PMID 24549054, PMID 7772607, PMID 14702039, PMID 17974005

Pathway: De Novo Triacylglycerol Biosynthesis TG(22:4(7Z,10Z,13Z,16Z)/18:1(9Z)/18:3(9Z,12Z,15Z)) (SMP0025301, PW026176)